De Novo Triacylglycerol Biosynthesis TG(a-25:0/i-16:0/i-16:0) (SMP0107201, PW108242)

Organism: Rattus norvegicus
Category: Metabolic

Description:
A triglyceride (TG, triacylglycerol, TAG, or triacylglyceride) is an ester derived from glycerol and three fatty acids. Triglycerides are the main constituents of body fat in humans and other animals, as well as vegetable fat. They are also present in the blood to enable the bidirectional transference of adipose fat and blood glucose from the liver, and are a major component of human skin oils (Wikipedia). De novo biosynthesis of triglycerides is also known as the phosphatidic acid pathway, and it is mainly associated with the liver and adipose tissue. All membrane-localized enzymes are coloured dark green in the image. First, dihydroxyacetone phosphate (or glycerone phosphate) from glycolysis is used by the cytosolic enzyme glycerol-3-phosphate dehydrogenase [NAD(+)] to synthesize sn-glycerol 3-phosphate. Second, the mitochondrial outer membrane enzyme glycerol-3-phosphate acyltransferase esterifies an acyl-group to the sn-1 position of sn-glycerol 3-phosphate to form 1-acyl-sn-glycerol 3-phosphate (lysophosphatidic acid or LPA). The next three steps are localized to the endoplasmic reticulum membrane. The enzyme 1-acyl-sn-glycerol-3-phosphate acyltransferase converts LPA into phosphatidic acid (1,2-diacyl-sn-glycerol 3-phosphate) by esterifying an acyl-group to the sn-2 position of the glycerol backbone. Next, magnesium-dependent phosphatidate phosphatase catalyzes the conversion of phosphatidic acid into diacylglycerol. Last, the enzyme diacylglycerol O-acyltransferase synthesizes triacylglycerol from diacylglycerol and a fatty acyl-CoA.

Reactions and transport:
1. NADH + Dihydroxyacetone phosphate + Hydrogen Ion => NAD + Glycerol 3-phosphate; catalyst: Glycerol-3-phosphate dehydrogenase [NAD(+)], cytoplasmic (Gpd1l)
2. Anteisopentacosanoyl-CoA + Glycerol 3-phosphate => Coenzyme A + LPA(a-25:0/0:0); catalyst: Glycerol-3-phosphate acyltransferase 2, mitochondrial (Gpat2)
3. Transport: LPA(a-25:0/0:0) [Mitochondrial Outer Membrane] => LPA(a-25:0/0:0) [Endoplasmic Reticulum Membrane]
4. LPA(a-25:0/0:0) + Isohexadecanoyl-CoA => Coenzyme A + PA(a-25:0/i-16:0); catalyst: 1-acylglycerol-3-phosphate O-acyltransferase 1
5. Water + PA(a-25:0/i-16:0) => Phosphate + DG(a-25:0/i-16:0/0:0); catalyst: Lipin 2
6. Isohexadecanoyl-CoA + DG(a-25:0/i-16:0/0:0) => Coenzyme A + TG(a-25:0/i-16:0/i-16:0); catalyst: Diacylglycerol O-acyltransferase (Dgat1)

Linked pathways:
Glycolysis via Dihydroxyacetone phosphate

Proteins:
Glycerol-3-phosphate dehydrogenase [NAD(+)] (Gpd1l, D3ZAP9); Glycerol-3-phosphate acyltransferase 2, mitochondrial (Gpat2, D3ZI76); 1-acylglycerol-3-phosphate O-acyltransferase 1; Lipin 2; Diacylglycerol O-acyltransferase 1 (Dgat1, Q9ERM3)

Metabolites:
Anteisopentacosanoyl-CoA; Coenzyme A; DG(a-25:0/i-16:0/0:0); Dihydroxyacetone phosphate; Glycerol 3-phosphate; Hydrogen Ion; Isohexadecanoyl-CoA; LPA(a-25:0/0:0); NAD; NADH; PA(a-25:0/i-16:0); Phosphate; TG(a-25:0/i-16:0/i-16:0); Water